A KEGG organism pathway
Organism: Bordetella pertussis CS (Prokaryotes > Bacteria > Betaproteobacteria > Bordetella)
Genes are placed on KEGG's reference pathway by orthology. The organism may not use every step.

Reaction sequence 1
Step 1: D-Fructose 6-phosphate => D-Glucosamine 6-phosphate. L-Glutamine + D-Fructose 6-phosphate <=> L-Glutamate + D-Glucosamine 6-phosphate (R00768, EC 2.6.1.16). Catalysed by glutamine---fructose-6-phosphate transaminase (isomerizing): glmS (BPTD_0673).
Step 2: D-Glucosamine 6-phosphate => alpha-D-Glucosamine 1-phosphate. alpha-D-Glucosamine 1-phosphate <=> D-Glucosamine 6-phosphate (R02060, EC 5.4.2.10). Catalysed by phosphoglucosamine mutase: mrsA (BPTD_1068).
Step 3: alpha-D-Glucosamine 1-phosphate => N-Acetyl-alpha-D-glucosamine 1-phosphate. Acetyl-CoA + alpha-D-Glucosamine 1-phosphate <=> CoA + N-Acetyl-alpha-D-glucosamine 1-phosphate (R05332, EC 2.3.1.157). Catalysed by bifunctional UDP-N-acetylglucosamine pyrophosphorylase / glucosamine-1-phosphate N-acetyltransferase: glmU (BPTD_3675).
Step 4: N-Acetyl-alpha-D-glucosamine 1-phosphate => UDP-N-acetyl-alpha-D-glucosamine. UTP + N-Acetyl-alpha-D-glucosamine 1-phosphate <=> Diphosphate + UDP-N-acetyl-alpha-D-glucosamine (R00416, EC 2.7.7.23). Catalysed by bifunctional UDP-N-acetylglucosamine pyrophosphorylase / glucosamine-1-phosphate N-acetyltransferase: glmU.
Step 5: UDP-N-acetyl-alpha-D-glucosamine => UDP-N-acetyl-3-(1-carboxyvinyl)-D-glucosamine. Phosphoenolpyruvate + UDP-N-acetyl-alpha-D-glucosamine <=> UDP-N-acetyl-3-(1-carboxyvinyl)-D-glucosamine + Orthophosphate (R00660, EC 2.5.1.7). Catalysed by UDP-N-acetylglucosamine 1-carboxyvinyltransferase: murA (BPTD_3710).
Step 6: UDP-N-acetyl-3-(1-carboxyvinyl)-D-glucosamine => UDP-N-acetylmuramate. UDP-N-acetylmuramate + NAD+ <=> UDP-N-acetyl-3-(1-carboxyvinyl)-D-glucosamine + NADH + H+ (R03191, EC 1.3.1.98). Catalysed by UDP-N-acetylmuramate dehydrogenase: murB (BPTD_2467). Alternatively: UDP-N-acetylmuramate + NADP+ <=> UDP-N-acetyl-3-(1-carboxyvinyl)-D-glucosamine + NADPH + H+ (R03192, EC 1.3.1.98). Catalysed by UDP-N-acetylmuramate dehydrogenase: murB.

Reaction sequence 2
Step 1: Sedoheptulose 7-phosphate <=> D-glycero-beta-D-manno-Heptose 7-phosphate (R05645, EC 5.3.1.28). Catalysed by D-sedoheptulose 7-phosphate isomerase: BPTD_0382.
Step 2: D-glycero-beta-D-manno-Heptose 7-phosphate => D-glycero-beta-D-manno-Heptose 1,7-bisphosphate. ATP + D-glycero-beta-D-manno-Heptose 7-phosphate <=> ADP + D-glycero-beta-D-manno-Heptose 1,7-bisphosphate (R05646, EC 2.7.1.167). Catalysed by D-glycero-beta-D-manno-heptose-7-phosphate kinase: rfaE (BPTD_0950).
Step 3: D-glycero-beta-D-manno-Heptose 1,7-bisphosphate => D-glycero-beta-D-manno-Heptose 1-phosphate. D-glycero-beta-D-manno-Heptose 1,7-bisphosphate + H2O <=> D-glycero-beta-D-manno-Heptose 1-phosphate + Orthophosphate (R05647, EC 3.1.3.82). Catalysed by D-glycero-D-manno-heptose 1,7-bisphosphate phosphatase: BPTD_0034.
Step 4: D-glycero-beta-D-manno-Heptose 1-phosphate => ADP-D-glycero-beta-D-manno-heptose. ATP + D-glycero-beta-D-manno-Heptose 1-phosphate <=> Diphosphate + ADP-D-glycero-beta-D-manno-heptose (R05644, EC 2.7.7.70). Catalysed by D-glycero-beta-D-manno-heptose 1-phosphate adenylyltransferase: BPTD_3548.
Step 5: ADP-D-glycero-beta-D-manno-heptose <=> ADP-L-glycero-beta-D-manno-heptose (R05176, EC 5.1.3.20). Catalysed by ADP-L-glycero-D-manno-heptose 6-epimerase: rfaD (BPTD_0951).

Reaction sequence 3
Step 1: UDP-N-acetyl-alpha-D-glucosamine => UDP-N-acetyl-2-amino-2-deoxy-D-glucuronate. UDP-N-acetyl-alpha-D-glucosamine + 2 NAD+ + H2O <=> UDP-N-acetyl-2-amino-2-deoxy-D-glucuronate + 2 NADH + 2 H+ (R00421, EC 1.1.1.136). Catalysed by UDP-N-acetyl-D-glucosamine/UDP-N-acetyl-D-galactosamine dehydrogenase: wbpO (BPTD_1609), wbpO (BPTD_3112).
Step 2: UDP-N-acetyl-2-amino-2-deoxy-D-glucuronate => UDP-2-acetamido-2-deoxy-alpha-D-ribo-hex-3-uluronate. UDP-N-acetyl-2-amino-2-deoxy-D-glucuronate + NAD+ <=> UDP-2-acetamido-2-deoxy-alpha-D-ribo-hex-3-uluronate + NADH + H+ (R10140, EC 1.1.1.335). Catalysed by UDP-N-acetyl-2-amino-2-deoxyglucuronate dehydrogenase: bplA (BPTD_0089).
Step 3: UDP-2-acetamido-2-deoxy-alpha-D-ribo-hex-3-uluronate => UDP-2-acetamido-3-amino-2,3-dideoxy-alpha-D-glucuronate. UDP-2-acetamido-2-deoxy-alpha-D-ribo-hex-3-uluronate + L-Glutamate <=> UDP-2-acetamido-3-amino-2,3-dideoxy-alpha-D-glucuronate + 2-Oxoglutarate (R10141, EC 2.6.1.98). Catalysed by UDP-2-acetamido-2-deoxy-ribo-hexuluronate aminotransferase: bplC (BPTD_0087).
Step 4: UDP-2-acetamido-3-amino-2,3-dideoxy-alpha-D-glucuronate => UDP-2,3-diacetamido-2,3-dideoxy-alpha-D-glucuronate. Acetyl-CoA + UDP-2-acetamido-3-amino-2,3-dideoxy-alpha-D-glucuronate <=> CoA + UDP-2,3-diacetamido-2,3-dideoxy-alpha-D-glucuronate (R10100, EC 2.3.1.201). Catalysed by UDP-2-acetamido-3-amino-2,3-dideoxy-glucuronate N-acetyltransferase: bplB (BPTD_0088).
Step 5: UDP-2,3-diacetamido-2,3-dideoxy-alpha-D-glucuronate <=> UDP-2,3-diacetamido-2,3-dideoxy-alpha-D-mannuronate (R09600, EC 5.1.3.23). Catalysed by UDP-GlcNAc3NAcA epimerase: bplD (BPTD_0086).

Reaction sequence 4
Step 1: D-Ribulose 5-phosphate => D-Arabinose 5-phosphate. D-Arabinose 5-phosphate <=> D-Ribulose 5-phosphate (R01530, EC 5.3.1.13). Catalysed by arabinose-5-phosphate isomerase: BPTD_0707.
Step 2: D-Arabinose 5-phosphate => 3-Deoxy-D-manno-octulosonate 8-phosphate. 3-Deoxy-D-manno-octulosonate 8-phosphate + Orthophosphate <=> Phosphoenolpyruvate + D-Arabinose 5-phosphate + H2O (R03254, EC 2.5.1.55). Catalysed by 2-dehydro-3-deoxyphosphooctonate aldolase (KDO 8-P synthase): kdsA (BPTD_2345).
Step 3: 3-Deoxy-D-manno-octulosonate 8-phosphate => 3-Deoxy-D-manno-octulosonate. 3-Deoxy-D-manno-octulosonate 8-phosphate + H2O <=> 3-Deoxy-D-manno-octulosonate + Orthophosphate (R03350, EC 3.1.3.45). Catalysed by 3-deoxy-D-manno-octulosonate 8-phosphate phosphatase (KDO 8-P phosphatase): BPTD_0706.
Step 4: 3-Deoxy-D-manno-octulosonate => CMP-3-deoxy-D-manno-octulosonate. CTP + 3-Deoxy-D-manno-octulosonate <=> Diphosphate + CMP-3-deoxy-D-manno-octulosonate (R03351, EC 2.7.7.38). Catalysed by 3-deoxy-manno-octulosonate cytidylyltransferase (CMP-KDO synthetase): BPTD_2724.

Reaction sequence 5
Step 1: UDP-N-acetyl-alpha-D-glucosamine => UDP-N-acetyl-2-amino-2-deoxy-D-glucuronate. Reaction R00421 (wbpO), as in step 1 of reaction sequence 3.
Step 2: UDP-N-acetyl-2-amino-2-deoxy-D-glucuronate <=> UDP-N-acetyl-D-galactosaminuronic acid (R08706, EC 5.1.3.45). Catalysed by UDP-N-acetylglucosamine/UDP-N-acetyl-alpha-D-glucosaminouronate 4-epimerase: wbpP (BPTD_1610), BPTD_3111.
Step 3: From the substrate of step 1: UDP-N-acetyl-alpha-D-glucosamine <=> UDP-N-acetyl-D-galactosamine (R00418, EC 5.1.3.7). Catalysed by UDP-N-acetylglucosamine/UDP-N-acetyl-alpha-D-glucosaminouronate 4-epimerase: wbpP, BPTD_3111.
Step 4: UDP-N-acetyl-D-galactosamine => UDP-N-acetyl-D-galactosaminuronic acid. UDP-N-acetyl-D-galactosamine + 2 NAD+ + H2O <=> UDP-N-acetyl-D-galactosaminuronic acid + 2 NADH + 2 H+ (R06894, EC 1.1.1.-). Catalysed by UDP-N-acetyl-D-glucosamine/UDP-N-acetyl-D-galactosamine dehydrogenase: wbpO.

Reaction sequence 6
Step 1: 1,6-Anhydro-N-acetyl-beta-muramate => N-Acetylmuramic acid 6-phosphate. ATP + 1,6-Anhydro-N-acetyl-beta-muramate + H2O <=> ADP + N-Acetylmuramic acid 6-phosphate (R12755, EC 2.7.1.170). Catalysed by anhydro-N-acetylmuramic acid kinase: anmK (BPTD_2926).
Step 2: N-Acetylmuramic acid 6-phosphate => N-Acetylmuramate. N-Acetylmuramic acid 6-phosphate + H2O <=> N-Acetylmuramate + Orthophosphate (R11785, EC 3.1.3.105). Catalysed by N-acetyl-D-muramate 6-phosphate phosphatase: BPTD_0937.
Step 3: N-Acetylmuramate => N-Acetylmuramic acid alpha-1-phosphate. N-Acetylmuramate + ATP <=> N-Acetylmuramic acid alpha-1-phosphate + ADP (R11024, EC 2.7.1.221). Catalysed by N-acetylmuramate 1-kinase: BPTD_3285.
Step 4: N-Acetylmuramic acid alpha-1-phosphate => UDP-N-acetylmuramate. N-Acetylmuramic acid alpha-1-phosphate + UTP <=> UDP-N-acetylmuramate + Diphosphate (R11025, EC 2.7.7.99). Catalysed by N-acetyl-alpha-D-muramate 1-phosphate uridylyltransferase: BPTD_3284.

Reaction sequence 7 (genes listed for only part of it)
Step 1: D-Glucose 1-phosphate => dTDP-glucose. Reaction R02328. No gene is listed for this step.
Step 2: dTDP-glucose => dTDP-4-oxo-6-deoxy-D-glucose. dTDP-glucose <=> dTDP-4-oxo-6-deoxy-D-glucose + H2O (R06513, EC 4.2.1.46). Catalysed by dTDP-glucose 4,6-dehydratase: rfbB (BPTD_0107).
Step 3: dTDP-4-oxo-6-deoxy-D-glucose <=> dTDP-4-dehydro-beta-L-rhamnose (R06514, EC 5.1.3.13). Catalysed by dTDP-4-dehydrorhamnose 3,5-epimerase: rfbC (BPTD_0105).
Step 4: dTDP-4-dehydro-beta-L-rhamnose => dTDP-L-rhamnose. dTDP-L-rhamnose + NADP+ <=> dTDP-4-dehydro-beta-L-rhamnose + NADPH + H+ (R02777, EC 1.1.1.133). Catalysed by dTDP-4-dehydrorhamnose reductase: rfbD (BPTD_0106).

Reaction sequence 8 (genes listed for only part of it)
Step 1: alpha-D-Glucose => alpha-D-Glucose 6-phosphate. Reaction R01786 or R02189. No gene is listed for this step.
Step 2: alpha-D-Glucose 6-phosphate => D-Glucose 1-phosphate. D-Glucose 1-phosphate <=> alpha-D-Glucose 6-phosphate (R00959, EC 5.4.2.2). Catalysed by phosphomannomutase / phosphoglucomutase: pgm (BPTD_1940), pgm (BPTD_3103).
Step 3: D-Glucose 1-phosphate => UDP-glucose. UTP + D-Glucose 1-phosphate <=> Diphosphate + UDP-glucose (R00289, EC 2.7.7.9). Catalysed by UTP--glucose-1-phosphate uridylyltransferase: BPTD_3356.

Reaction sequence 9 (genes listed for only part of it)
Step 1: Sedoheptulose 7-phosphate <=> D-glycero-alpha-D-manno-Heptose 7-phosphate (R09769, EC 5.3.1.28). Catalysed by D-sedoheptulose 7-phosphate isomerase: BPTD_0382.
Step 2: D-glycero-alpha-D-manno-Heptose 7-phosphate => D-glycero-alpha-D-manno-Heptose 1,7-bisphosphate. Reaction R09770. No gene is listed for this step.
Step 3: D-glycero-alpha-D-manno-Heptose 1,7-bisphosphate => D-glycero-alpha-D-manno-Heptose 1-phosphate. D-glycero-alpha-D-manno-Heptose 1,7-bisphosphate + H2O <=> D-glycero-alpha-D-manno-Heptose 1-phosphate + Orthophosphate (R09771, EC 3.1.3.83). Catalysed by D-glycero-D-manno-heptose 1,7-bisphosphate phosphatase: BPTD_0034.
Step 4: D-glycero-alpha-D-manno-Heptose 1-phosphate => GDP-D-glycero-alpha-D-manno-heptose. Reaction R09772. No gene is listed for this step.

Further reactions
UDP-N-acetyl-alpha-D-glucosamine => UDP-2-acetamido-4-dehydro-2,6-dideoxyglucose. UDP-N-acetyl-alpha-D-glucosamine <=> UDP-2-acetamido-4-dehydro-2,6-dideoxyglucose + H2O (R10266, EC 4.2.1.135). Catalysed by UDP-N-acetylglucosamine 4,6-dehydratase: bplL (BPTD_0079).
CDP-4-dehydro-6-deoxy-D-glucose => CDP-4-dehydro-3,6-dideoxy-D-glucose. CDP-4-dehydro-3,6-dideoxy-D-glucose + NAD+ + H2O <=> CDP-4-dehydro-6-deoxy-D-glucose + NADH + H+ (R03391, EC 1.17.1.1). Catalysed by CDP-4-dehydro-6-deoxyglucose reductase, E3: BPTD_0357, ascD (BPTD_1794).
CDP-4-dehydro-6-deoxy-D-glucose => CDP-4-dehydro-3,6-dideoxy-D-glucose. CDP-4-dehydro-3,6-dideoxy-D-glucose + NADP+ + H2O <=> CDP-4-dehydro-6-deoxy-D-glucose + NADPH + H+ (R03392, EC 1.17.1.1). Catalysed by CDP-4-dehydro-6-deoxyglucose reductase, E3: BPTD_0357, ascD.
D-Mannose 6-phosphate <=> D-Mannose 1-phosphate (R01818, EC 5.4.2.8). Catalysed by phosphomannomutase / phosphoglucomutase: pgm.
UDP-glucose => UDP-glucuronate. UDP-glucose + H2O + 2 NAD+ <=> UDP-glucuronate + 2 NADH + 2 H+ (R00286, EC 1.1.1.22). Catalysed by UDPglucose 6-dehydrogenase: rkpK (BPTD_3673).
alpha-D-Glucose 6-phosphate <=> D-Fructose 6-phosphate (R13199, EC 5.3.1.9). Catalysed by glucose-6-phosphate isomerase: pgi (BPTD_1941), pgi (BPTD_3104).
N-Acetyl-D-glucosamine => N-Acetyl-alpha-D-glucosamine 1-phosphate. N-Acetyl-D-glucosamine + ATP <=> N-Acetyl-alpha-D-glucosamine 1-phosphate + ADP (R08968, EC 2.7.1.162, 2.7.1.-). Catalysed by N-acetylmuramate 1-kinase: BPTD_3285.

Name of this pathway: Biosynthesis of nucleotide sugars - Bordetella pertussis CS
KEGG pathway bpc01250
Class: Pathway map

Modules complete in this genome
CMP-KDO biosynthesis, ribulose-5P => CMP-KDO (M00063)
ADP-LDmanHep biosynthesis, sedoheptulose-7P => ADP-LDmanHep (M00064)
UDP-GlcNAc biosynthesis, prokaryotes, Fru-6P => UDP-GlcNAc (M00909)
UDP-MurNAc biosynthesis, Fru-6P => UDP-MurNAc (M00995)
UDP-GalNAcA biosynthesis, UDP-GlcNAc => UDP-GalNAcA (M01036)
UDP-ManNAc3NAcA biosynthesis, UDP-GlcNAc => UDP-ManNAc3NAcA (M01035)
UDP-MurNAc biosynthesis, anhMurNAc => UDP-MurNAc (M00996)
